One subsystem of KBase model GCF_000247605.1, a genome-scale metabolic model of Acetobacterium woodii DSM 1030: 16 reactions and 31 genes.
The model file names no subsystems; reactions are grouped by the subsystem or pathway that their identifiers have in BiGG, VMH, KEGG or MetaCyc, so a group may be only a fragment of its pathway.

1. L-Alanine:NAD+ oxidoreductase (deaminating), EC 1.4.1.1
   H2O + NAD + L-Alanine <=> NADH + NH3 + Pyruvate + H+  (cytosol)
   Genes: AWO_RS12530

2. L-Aspartic acid:oxygen oxidoreductase (deaminating), EC 1.4.3.16, 1.4.3.2
   H2O + O2 + L-Aspartate => NH3 + H2O2 + Oxaloacetate  (cytosol)
   Genes: AWO_RS14215

3. L-Aspartate:2-oxoglutarate aminotransferase, EC 2.6.1.1
   2-Oxoglutarate + L-Aspartate <=> L-Glutamate + Oxaloacetate  (cytosol)
   Genes: AWO_RS06220 and AWO_RS04055 and AWO_RS17020 and AWO_RS07040 and AWO_RS15225 and AWO_RS08350

4. L-glutamine:D-fructose-6-phosphate isomerase (deaminating), EC 2.6.1.16
   L-Glutamine + D-fructose-6-phosphate <=> L-Glutamate + D-Glucosamine phosphate  (cytosol)
   Genes: AWO_RS12235

5. L-Glutamate:NAD+ oxidoreductase (deaminating), EC 1.4.1.2, 1.4.1.3, 1.4.1.4
   H2O + NAD + L-Glutamate <=> NADH + NH3 + 2-Oxoglutarate + H+  (cytosol)
   Genes: AWO_RS01960

6. 4-Aminobutanoate:2-oxoglutarate aminotransferase, EC 2.6.1.19
   2-Oxoglutarate + GABA <=> L-Glutamate + 4-Oxobutanoate  (cytosol)
   Genes: AWO_RS08900

7. L-Glutamate:ammonia ligase (ADP-forming), EC 6.3.1.2
   ATP + NH3 + L-Glutamate => ADP + Phosphate + L-Glutamine + H+  (cytosol)
   Genes: AWO_RS01000 or (AWO_RS03640 and AWO_RS03425 and AWO_RS01010)

8. L-aspartate:L-glutamine amido-ligase (AMP-forming), EC 6.3.5.4
   H2O + ATP + L-Aspartate + L-Glutamine => PPi + AMP + L-Glutamate + 2 H+ + L-Asparagine  (cytosol)
   Genes: AWO_RS03645

9. L-Glutamate:NADP+ oxidoreductase (deaminating), EC 1.4.1.3, 1.4.1.4
   H2O + NADP + L-Glutamate <=> NADPH + NH3 + 2-Oxoglutarate + H+  (cytosol)
   Genes: AWO_RS01960

10. L-Glutamate:NADP+ oxidoreductase (transaminating), EC 1.4.1.13
   NADP + 2 L-Glutamate <=> NADPH + 2-Oxoglutarate + L-Glutamine + H+  (cytosol)
   Genes: AWO_RS03845 and AWO_RS02945 and AWO_RS14425 and AWO_RS03655 and AWO_RS06310 and AWO_RS03745 and AWO_RS07710 and AWO_RS03740 and AWO_RS14000

11. L-Glutamine amidohydrolase, EC 3.5.1.2, 3.5.1.38, 6.3.5.4
   H2O + L-Glutamine => NH3 + L-Glutamate  (cytosol)
   Genes: AWO_RS15260

12. L-glutamate 1-carboxy-lyase (4-aminobutanoate-forming), EC 4.1.1.15
   L-Glutamate + H+ => CO2 + GABA  (cytosol)
   Genes: AWO_RS01745

13. L-Asparagine amidohydrolase, EC 3.5.1.1, 3.5.1.38
   H2O + L-Asparagine => NH3 + L-Aspartate  (cytosol)
   Genes: AWO_RS04685

14. L-Citrulline:L-aspartate ligase (AMP-forming), EC 6.3.4.5
   ATP + L-Aspartate + Citrulline <=> PPi + AMP + 2 H+ + L-Argininosuccinate  (cytosol)
   Genes: AWO_RS06975

15. 2-(Nomega-L-arginino)succinate arginine-lyase (fumarate-forming), EC 4.3.2.1
   L-Argininosuccinate <=> L-Arginine + Fumarate  (cytosol)
   Genes: AWO_RS06970

16. L-Aspartate ammonia-lyase, EC 3.5.1.38, 4.3.1.1
   L-Aspartate <=> NH3 + Fumarate  (cytosol)
   Genes: AWO_RS02180

Subsystem: Alanine, aspartate and glutamate metabolism